Cardiolipin Biosynthesis CL(8:0/13:0/14:0/a-17:0) (SMP0668785)

Organism: Rattus norvegicus
Category: Metabolite Pathway / Metabolic
Propagated by homology from SMP0227558

Description
Cardiolipin (CL) is an important component of the inner mitochondrial membrane where it constitutes about 20% of the total lipid composition. It is essential for the optimal function of numerous enzymes that are involved in mitochondrial energy metabolism (Wikipedia). Cardiolipin biosynthesis occurs mainly in the mitochondria, but there also exists an alternative synthesis route for CDP-diacylglycerol that takes place in the endoplasmic reticulum. This second route may supplement this pathway. All membrane-localized enzymes are coloured dark green in the image. First, dihydroxyacetone phosphate (or glycerone phosphate) from glycolysis is used by the cytosolic enzyme glycerol-3-phosphate dehydrogenase [NAD(+)] to synthesize sn-glycerol 3-phosphate. Second, the mitochondrial outer membrane enzyme glycerol-3-phosphate acyltransferase esterifies an acyl-group to the sn-1 position of sn-glycerol 3-phosphate to form 1-acyl-sn-glycerol 3-phosphate (lysophosphatidic acid or LPA). Third, the enzyme 1-acyl-sn-glycerol-3-phosphate acyltransferase converts LPA into phosphatidic acid (PA or 1,2-diacyl-sn-glycerol 3-phosphate) by esterifying an acyl-group to the sn-2 position of the glycerol backbone. PA is then transferred to the inner mitochondrial membrane to continue cardiolipin synthesis. Fourth, magnesium-dependent phosphatidate cytidylyltransferase catalyzes the conversion of PA into CDP-diacylglycerol. Fifth, CDP-diacylglycerol--glycerol-3-phosphate 3-phosphatidyltransferase synthesizes phosphatidylglycerophosphate (PGP). Sixth, phosphatidylglycerophosphatase and protein-tyrosine phosphatase dephosphorylates PGP to form phosphatidylglycerol (PG). Last, cardiolipin synthase catalyzes the synthesis of cardiolipin by transferring a phosphatidyl group from a second CDP-diacylglycerol to PG. It requires a divalent metal cation cofactor.

References
PMID 15057822, PMID 22673903, PMID 15489334, PMID 15632090